One subsystem of OcolligataOC4 (maureencarey/paradigm), a genome-scale metabolic model of an organism or community that the file does not name: 3 reactions and 2 genes.
The model file names no subsystems; reactions are grouped by the subsystem or pathway that their identifiers have in BiGG, VMH, KEGG or MetaCyc, so a group may be only a fragment of its pathway.

1. Mannose 1 phosphate guanylyltransferase, EC 2.7.7.13
   GTP + H+ + D-Mannose 1-phosphate → GDP-D-mannose + Diphosphate  (cytoplasm)
   Genes: M896_120560-t26_1-p1

2. D sorbitol reductase, EC 1.1.1.21
   D-Glucose + H+ + NADPH → NADP+ + D-Sorbitol  (cytoplasm)
   Genes: M896_010870-t26_1-p1

3. D Fructose 1 phosphate D glyceraldehyde 3 phosphate lyase, EC 4.1.2.13
   D-Fructose 1-phosphate → Dihydroxyacetone phosphate + D-Glyceraldehyde  (cytoplasm)

Genes: M896_120560-t26_1-p1, M896_010870-t26_1-p1

Subsystem: Fructose and mannose metabolism